Peptidoglycan biosynthesis in Rhodopseudomonas palustris CGA009
Subsystem of Rhodopseudomonas_palustris_CGA009_SEED_model (yms-xjtu/gsmmv1), a genome-scale metabolic model of Rhodopseudomonas palustris CGA009. It holds 6 reactions and 4 genes.
The model file names no subsystems; reactions are grouped by the subsystem or pathway that their identifiers have in BiGG, VMH, KEGG or MetaCyc, so a group may be only a fragment of its pathway.

1. UDP-N-acetylmuramoyl-L-alanyl-D-glutamate:L-lysine ligase (rxn02009_c0), EC 6.3.2.7
   ATP + L-Lysine + UDP-N-acetylmuramoyl-L-alanyl-D-glutamate => ADP + Phosphate + H+ + UDP-N-acetylmuramoyl-L-alanyl-D-glutamyl-L-lysine  (cytosol_0)
   Genes: TX73_RS22760

2. Undecaprenyl-diphosphate phosphohydrolase (rxn03901_c0), EC 3.6.1.27
   H2O + Bactoprenyl diphosphate => Phosphate + 2 H+ + Undecaprenylphosphate  (cytosol_0)
   Genes: TX73_RS00225

3. UDPMurAcoyl L Ala D gamma Glu L Lys D Ala D Ala undecaprenyl phosphate phospho N acetylmuramoyl pentapeptide transferase (rxn03903_c0), EC 2.7.8.13
   Undecaprenylphosphate + UDPMurAc(oyl-L-Ala-D-gamma-Glu-L-Lys-D-Ala-D-Ala) <=> UMP + MurAc(oyl-L-Ala-D-gamma-Glu-L-Lys-D-Ala-D-Ala)-diphospho- undecaprenol  (cytosol_0)
   Genes: TX73_RS18045

4. UDP N acetylmuramoyl L alanyl gamma D glutamyl meso 2 6 diaminopimeloyl D alanyl D alanine undecaprenyl phosphate phospho N acetylmuramoyl pentapeptide transferase (rxn03904_c0), EC 2.7.8.13
   Undecaprenylphosphate + UDP-N-acetylmuramoyl-L-alanyl-D-glutamyl-6-carboxy-L-lysyl-D-alanyl- D-alanine <=> UMP + Undecaprenyl-diphospho-N-acetylmuramoyl-L-alanyl-D-glutamyl-meso-2-6-diaminopimeloyl-D-alanyl-D-alanine  (cytosol_0)
   Genes: TX73_RS18045

5. UDP N acetyl D glucosamine undecaprenyl diphospho N acetylmuramoyl L alanyl gamma D glutamyl meso 2 6 diaminopimeloyl D alanyl D alanine 4 beta N acetylglucosaminlytransferase (rxn03408_c0), EC 2.4.1.227
   UDP-N-acetylglucosamine + Undecaprenyl-diphospho-N-acetylmuramoyl-L-alanyl-D-glutamyl-meso-2-6-diaminopimeloyl-D-alanyl-D-alanine <=> UDP + Undecaprenyl-diphospho-N-acetylmuramoyl--N-acetylglucosamine-L-ala-D-glu-meso-2-6-diaminopimeloyl-D-ala-D-ala  (cytosol_0)
   Genes: TX73_RS18030

6. UDP N acetyl D glucosamine N acetyl alpha D muramyloyl L Ala gamma D Glu L Lys D Ala D Ala diphosphoundecaprenol 4 beta N acetylglucosaminlytransferase (rxn03933_c0), EC 2.4.1.227
   UDP-N-acetylglucosamine + MurAc(oyl-L-Ala-D-gamma-Glu-L-Lys-D-Ala-D-Ala)-diphospho- undecaprenol <=> UDP + Undecaprenyl-diphospho-N-acetylmuramoyl-(N-acetylglucosamine)-L-alanyl-gamma-D-glutamyl-L-lysyl-D-alanyl-D-alanine  (cytosol_0)
   Genes: TX73_RS18030

Genes: TX73_RS18030, TX73_RS18045, TX73_RS22760, TX73_RS00225